# Cyanoamino acid metabolism - Amycolatopsis sp. EV170708-02-1
KEGG pathway amye00460
Organism: Amycolatopsis sp. EV170708-02-1 (Prokaryotes > Bacteria > Actinomycetota > Amycolatopsis)
Projected from a reference pathway through KEGG orthologs, so not all of it need apply to this organism.
Class: Metabolism > Metabolism of other amino acids

Reactions:
- L-Asparagine => L-Aspartate. L-Asparagine + H2O <=> L-Aspartate + Ammonia (R00485, EC 3.5.1.1). Catalysed by L-asparaginase: MJQ72_30035.
- 3-Cyano-L-alanine => gamma-Glutamyl-beta-cyanoalanine. 3-Cyano-L-alanine + L-Glutamate <=> gamma-Glutamyl-beta-cyanoalanine + H2O (R03970, EC 2.3.2.2). Catalysed by gamma-glutamyltranspeptidase / glutathione hydrolase: ggt (MJQ72_02995), MJQ72_41290.
- 3-Aminopropiononitrile => gamma-Glutamyl-beta-aminopropiononitrile. 3-Aminopropiononitrile + L-Glutamate <=> gamma-Glutamyl-beta-aminopropiononitrile + H2O (R03971, EC 2.3.2.2). Catalysed by gamma-glutamyltranspeptidase / glutathione hydrolase: ggt, MJQ72_41290.
- Dhurrin => (S)-4-Hydroxymandelonitrile. Dhurrin + H2O <=> (S)-4-Hydroxymandelonitrile + beta-D-Glucose (R10035, EC 3.2.1.21). Catalysed by beta-glucosidase: MJQ72_00335, MJQ72_00340, MJQ72_22600, MJQ72_36860; beta-glucosidase: MJQ72_06485, MJQ72_06890, MJQ72_08980, MJQ72_13890, MJQ72_24740, MJQ72_41420.
- Glycine <=> L-Serine. 5,10-Methylenetetrahydrofolate + Glycine + H2O <=> Tetrahydrofolate + L-Serine (R00945, EC 2.1.2.1). Catalysed by glycine hydroxymethyltransferase: MJQ72_11855, MJQ72_29645.
- Prunasin => Mandelonitrile. Prunasin + H2O <=> Mandelonitrile + D-Glucose (R02558, EC 3.2.1.21). Catalysed by beta-glucosidase: MJQ72_00335, MJQ72_00340, MJQ72_22600, MJQ72_36860; beta-glucosidase: MJQ72_06485, MJQ72_06890, MJQ72_08980, MJQ72_13890, MJQ72_24740, MJQ72_41420.
- Amygdalin => Prunasin. Prunasin + D-Glucose <=> Amygdalin + H2O (R02985, EC 3.2.1.21). Catalysed by beta-glucosidase: MJQ72_00335, MJQ72_00340, MJQ72_22600, MJQ72_36860; beta-glucosidase: MJQ72_06485, MJQ72_06890, MJQ72_08980, MJQ72_13890, MJQ72_24740, MJQ72_41420.
- Lotaustralin => (2R)-2-Hydroxy-2-methylbutanenitrile. Lotaustralin + H2O <=> (2R)-2-Hydroxy-2-methylbutanenitrile + beta-D-Glucose (R10039, EC 3.2.1.21). Catalysed by beta-glucosidase: MJQ72_00335, MJQ72_00340, MJQ72_22600, MJQ72_36860; beta-glucosidase: MJQ72_06485, MJQ72_06890, MJQ72_08980, MJQ72_13890, MJQ72_24740, MJQ72_41420.
- Linamarin => Acetone cyanohydrin. Linamarin + H2O <=> Acetone cyanohydrin + beta-D-Glucose (R10040, EC 3.2.1.21). Catalysed by beta-glucosidase: MJQ72_00335, MJQ72_00340, MJQ72_22600, MJQ72_36860; beta-glucosidase: MJQ72_06485, MJQ72_06890, MJQ72_08980, MJQ72_13890, MJQ72_24740, MJQ72_41420.

Compounds on the reference map, across all species:
Ammonia; Glycine; L-Aspartate; L-Serine; L-Phenylalanine; L-Tyrosine; L-Cysteine; L-Asparagine; L-Valine; Glutamate; L-Isoleucine; Formamide; Mandelonitrile; Prunasin; Hydrogen cyanide; Alanine; Linamarin; 3-Cyano-L-alanine; Acetone cyanohydrin; N-Hydroxy-L-tyrosine; (E)-2-Methylpropanal oxime; (S)-4-Hydroxymandelonitrile; (E)-4-Hydroxyphenylacetaldoxime; Dhurrin; 3-Aminopropiononitrile; gamma-Glutamyl-beta-cyanoalanine; alpha-Aminopropiononitrile; gamma-Amino-gamma-cyanobutanoate; gamma-Glutamyl-beta-aminopropiononitrile; Amygdalin; Lotaustralin; N,N-Dihydroxy-L-tyrosine; Phenylacetonitrile; (Z)-Phenylacetaldehyde oxime; (2R)-2-Hydroxy-2-methylbutanenitrile; (E)-2-Methylbutanal oxime; N-Hydroxy-L-phenylalanine; (E)-Phenylacetaldoxime; N,N-Dihydroxy-L-phenylalanine; N-Hydroxy-L-isoleucine; N,N-Dihydroxy-L-isoleucine; (Z)-2-Methylbutanal oxime; N-Hydroxy-L-valine; N,N-Dihydroxy-L-valine; (Z)-2-Methylpropanal oxime

Related pathways:
- Alanine, aspartate and glutamate metabolism; Glycine, serine and threonine metabolism; Cysteine and methionine metabolism; Valine, leucine and isoleucine biosynthesis; Tyrosine metabolism; Phenylalanine metabolism; beta-Alanine metabolism; Selenocompound metabolism; D-Amino acid metabolism; Glutathione metabolism; Nitrogen metabolism
